Nicotinate and nicotinamide metabolism in Francisella tularensis subsp. holarctica (strain LVS)
Subsystem of Path2Models BMID000000140228, a genome-scale metabolic model of Francisella tularensis subsp. holarctica (strain LVS). It holds 14 reactions and 9 genes.
The model assigns no subsystems; reactions are grouped by the KEGG pathway of their KEGG reaction, so a group may be only a fragment of its pathway. Arrows are two-way because the pipeline did not curate directions.

1. L-aspartate:oxygen oxidoreductase, EC 1.4.3.16
   H(+) + hydrogen peroxide + Iminoaspartate <-> dioxygen + L-aspartate(1-)  (intracellular)
   Genes: FTL_1388
   KEGG R00481

2. L-aspartate:NADP+ oxidoreductase (deaminating), EC 1.4.1.21
   H(+) + H(+) + Iminoaspartate + NADPH <-> L-aspartate(1-) + NADP(+)  (intracellular)
   Genes: FTL_1388
   KEGG R07407

3. L-aspartate:NAD+ oxidoreductase (deaminating), EC 1.4.1.21
   H(+) + H(+) + NADH(2-) + Iminoaspartate <-> L-aspartate(1-) + NAD(+)  (intracellular)
   Genes: FTL_1388
   KEGG R07410

4. deamido-NAD+:ammonia ligase (AMP-forming), EC 6.3.1.5, 6.3.5.1
   H(+) + diphosphate(3-) + AMP + NAD(+) <-> NH4(+) + ATP + deamido-NAD(2-)  (intracellular)
   Genes: FTL_0685
   KEGG R00189

5. ATP:nicotinamide-nucleotide adenylyltransferase, EC 2.7.7.1, 2.7.7.18
   H(+) + nicotinate beta-D-ribonucleotide + ATP <-> diphosphate(3-) + deamido-NAD(2-)  (intracellular)
   Genes: FTL_0452
   KEGG R03005

6. Deamido-NAD+:L-glutamine amido-ligase (AMP-forming), EC 6.3.1.5, 6.3.5.1
   H2O + ATP + deamido-NAD(2-) + L-glutamine zwitterion <-> H(+) + diphosphate(3-) + AMP + NAD(+) + L-glutamate  (intracellular)
   Genes: FTL_0685
   KEGG R00257

7. ATP:nicotinamide-nucleotide adenylyltransferase, EC 2.7.7.1, 2.7.7.18
   H(+) + ATP + beta-nicotinamide D-ribonucleotide <-> diphosphate(3-) + NAD(+)  (intracellular)
   Genes: FTL_0452
   KEGG R00137

8. ATP:NAD+ 2'-phosphotransferase, EC 2.7.1.23
   H(+) + NADP(+) + ADP <-> ATP + NAD(+)  (intracellular)
   Genes: FTL_0626 or FTL_0960
   KEGG R00104

9. NADPH:NAD+ oxidoreductase, EC 1.6.1.1, 1.6.1.2
   NADPH + NAD(+) <-> NADH(2-) + NADP(+)  (intracellular)
   Genes: FTL_0960 or FTL_0626
   KEGG R00112

10. Nicotinate-nucleotide:pyrophosphate phosphoribosyltransferase (carboxylating), EC 2.4.2.19
   2 H(+) + 5-phosphoribosyl diphosphate + quinolinate(2-) <-> diphosphate(3-) + CO(2) + nicotinate beta-D-ribonucleotide  (intracellular)
   Genes: FTL_1389
   KEGG R03348

11. Nicotinate D-ribonucleotide:diphosphate phosphoribosyltransferase, EC 2.4.2.11
   H(+) + nicotinate + 5-phosphoribosyl diphosphate <-> diphosphate(3-) + nicotinate beta-D-ribonucleotide  (intracellular)
   Genes: FTL_0579
   KEGG R01724

12. glycerone phosphate:iminosuccinate alkyltransferase (cyclizing), EC 2.5.1.72
   Iminoaspartate + glycerone phosphate <-> 2 H2O + quinolinate(2-) + phosphate  (intracellular)
   Genes: FTL_1390
   KEGG R04292

13. Nicotinate D-ribonucleoside:orthophosphate ribosyltransferase, EC 2.4.2.1
   H(+) + nicotinate + alpha-D-ribose 1-phosphate(2-) <-> beta-D-ribosylnicotinate + phosphate  (intracellular)
   Genes: FTL_1461
   KEGG R02295

14. N-Ribosylnicotinamide:orthophosphate ribosyltransferase, EC 2.4.2.1
   H(+) + nicotinamide + alpha-D-ribose 1-phosphate(2-) <-> beta-nicotinamide D-riboside + phosphate  (intracellular)
   Genes: FTL_1461
   KEGG R02294

Genes: FTL_1388, FTL_1390, FTL_1389, FTL_1461, FTL_0452, FTL_0685, FTL_0579, FTL_0626, FTL_0960